blankName (saracardoso/Metabolic_Models): Omega-3 fatty acid metabolism
Organism: Homo sapiens
75 reactions and 53 genes.

1. MAR02472, EC 1.14.19.-
   H+ + linolenoyl-CoA + NADPH + O2 -> (6Z,9Z,12Z,15Z)-octadecatetraenoyl-CoA + 2 H2O + NADP+  (cytosol)
   Genes: FADS2 or FADS1 or FADS3

2. MAR02475, EC 2.3.1.199
   (6Z,9Z,12Z,15Z)-octadecatetraenoyl-CoA + H+ + malonyl-CoA -> 3-keto-eicosa-8,11,14,17-all-cis-tetraenoyl-CoA + CO2 + CoA  (cytosol)
   Genes: ELOVL5 or ELOVL1 or ELOVL4 or ELOVL3 or ELOVL7 or ELOVL6 or ELOVL2
   Evidence: PMID 10970790, 10970790

3. MAR02478, EC 1.1.1.330
   3-keto-eicosa-8,11,14,17-all-cis-tetraenoyl-CoA + H+ + NADPH -> 3(S)-hydroxy-all-cis-8,11,14,17-eicosatetraenoyl-CoA + NADP+  (cytosol)
   Genes: HSD17B12
   Evidence: PMID 10970790, 10970790

4. MAR02480, EC 4.2.1.134
   3(S)-hydroxy-all-cis-8,11,14,17-eicosatetraenoyl-CoA -> eicosa-(2E,8Z,11Z,14Z,17Z)-pentaenoyl-CoA + H2O  (cytosol)
   Genes: HACD3 or HIGD2A or HACD1 or HACD4 or HACD2
   Evidence: PMID 10970790, 10970790

5. MAR02482, EC 1.3.1.93
   eicosa-(2E,8Z,11Z,14Z,17Z)-pentaenoyl-CoA + H+ + NADPH -> (8Z,11Z,14Z,17Z)-eicosatetraenoyl-CoA + NADP+  (cytosol)
   Genes: TECR or TECRL
   Evidence: PMID 10970790, 10970790

6. MAR02484, EC 1.14.19.-
   (8Z,11Z,14Z,17Z)-eicosatetraenoyl-CoA + H+ + NADPH + O2 -> (5Z,8Z,11Z,14Z,17Z)-eicosapentaenoyl-CoA + 2 H2O + NADP+  (cytosol)
   Genes: FADS2 or FADS1 or FADS3

7. MAR02486, EC 2.3.1.199
   (5Z,8Z,11Z,14Z,17Z)-eicosapentaenoyl-CoA + H+ + malonyl-CoA -> 3-oxo-docosa-7,10,13,16,19-all-cis-pentaenoyl-CoA + CO2 + CoA  (cytosol)
   Genes: ELOVL5 or ELOVL1 or ELOVL4 or ELOVL3 or ELOVL7 or ELOVL6 or ELOVL2
   Evidence: PMID 10970790, 10970790

8. MAR02489, EC 1.1.1.330
   3-oxo-docosa-7,10,13,16,19-all-cis-pentaenoyl-CoA + H+ + NADPH -> 3(S)-hydroxy-docosa-7,10,13,16,19-all-cis-pentaenoyl-CoA + NADP+  (cytosol)
   Genes: HSD17B12
   Evidence: PMID 10970790, 10970790

9. MAR02491, EC 4.2.1.134
   3(S)-hydroxy-docosa-7,10,13,16,19-all-cis-pentaenoyl-CoA -> 2-trans-7,10,13,16,19-all-cis-docosahexaenoyl-CoA + H2O  (cytosol)
   Genes: HACD3 or HIGD2A or HACD1 or HACD4 or HACD2
   Evidence: PMID 10970790, 10970790

10. MAR02493, EC 1.3.1.93
   2-trans-7,10,13,16,19-all-cis-docosahexaenoyl-CoA + H+ + NADPH -> (7Z,10Z,13Z,16Z,19Z)-docosapentaenoyl-CoA + NADP+  (cytosol)
   Genes: TECR or TECRL
   Evidence: PMID 10970790, 10970790

11. MAR02495
   (7Z,10Z,13Z,16Z,19Z)-docosapentaenoyl-CoA + H+ + NADPH + O2 -> (4Z,7Z,10Z,13Z,16Z,19Z)-docosahexaenoyl-CoA + 2 H2O + NADP+  (cytosol) Closed in the default model.

12. MAR02497, EC 2.3.1.199
   (7Z,10Z,13Z,16Z,19Z)-docosapentaenoyl-CoA + H+ + malonyl-CoA -> 3-oxo-tetracosa-9,12,15,18,21-all-cis-pentaenoyl-CoA + CO2 + CoA  (cytosol)
   Genes: ELOVL5 or ELOVL1 or ELOVL4 or ELOVL3 or ELOVL7 or ELOVL6 or ELOVL2
   Evidence: PMID 10970790, 10970790

13. MAR02499, EC 1.1.1.330
   3-oxo-tetracosa-9,12,15,18,21-all-cis-pentaenoyl-CoA + H+ + NADPH -> 3(S)-hydroxy-tetracosa-9,12,15,18,21-all-cis-pentaenoyl-CoA + NADP+  (cytosol)
   Genes: HSD17B12
   Evidence: PMID 10970790, 10970790

14. MAR02501, EC 4.2.1.134
   3(S)-hydroxy-tetracosa-9,12,15,18,21-all-cis-pentaenoyl-CoA -> 2-trans-9,12,15,18,21-all-cis-tetracosahexaenoyl-CoA + H2O  (cytosol)
   Genes: HACD3 or HIGD2A or HACD1 or HACD4 or HACD2
   Evidence: PMID 10970790, 10970790

15. MAR02503, EC 1.3.1.93
   2-trans-9,12,15,18,21-all-cis-tetracosahexaenoyl-CoA + H+ + NADPH -> (9Z,12Z,15Z,18Z,21Z)-tetracosapentaenoyl-CoA + NADP+  (cytosol)
   Genes: TECR or TECRL
   Evidence: PMID 10970790, 10970790

16. MAR02505, EC 1.14.19.3
   (9Z,12Z,15Z,18Z,21Z)-tetracosapentaenoyl-CoA + H+ + NADH + O2 -> (6Z,9Z,12Z,15Z,18Z,21Z)-tetracosahexaenoyl-CoA + 2 H2O + NAD+  (cytosol)
   Genes: FADS2 or FADS1 or FADS3

17. MAR02515, EC 2.3.1.199
   (8Z,11Z,14Z,17Z)-eicosatetraenoyl-CoA + H+ + malonyl-CoA -> 3-oxo-docosa-10,13,16,19-all-cis-tetraenoyl-CoA + CO2 + CoA  (cytosol)
   Genes: ELOVL5 or ELOVL1 or ELOVL4 or ELOVL3 or ELOVL7 or ELOVL6 or ELOVL2
   Evidence: PMID 10970790, 10970790

18. MAR02516, EC 1.1.1.330
   3-oxo-docosa-10,13,16,19-all-cis-tetraenoyl-CoA + H+ + NADPH -> 3(S)-hydroxy-docosa-10,13,16,19-all-cis-tetraenoyl-CoA + NADP+  (cytosol)
   Genes: HSD17B12
   Evidence: PMID 10970790, 10970790

19. MAR02518, EC 4.2.1.134
   3(S)-hydroxy-docosa-10,13,16,19-all-cis-tetraenoyl-CoA -> H2O + trans,cis,cis,cis,cis-2,10,13,16,19-docosapentaenoyl-CoA  (cytosol)
   Genes: HACD3 or HIGD2A or HACD1 or HACD4 or HACD2
   Evidence: PMID 10970790, 10970790

20. MAR02520, EC 1.3.1.93
   H+ + NADPH + trans,cis,cis,cis,cis-2,10,13,16,19-docosapentaenoyl-CoA -> 10,13,16,19-docosatetraenoyl-CoA + NADP+  (cytosol)
   Genes: TECR or TECRL
   Evidence: PMID 10970790, 10970790

21. MAR02522, EC 2.3.1.199
   10,13,16,19-docosatetraenoyl-CoA + H+ + malonyl-CoA -> 3-oxo-tetracosa-12,15,18,21-all-cis-tetraenoyl-CoA + CO2 + CoA  (cytosol)
   Genes: ELOVL5 or ELOVL1 or ELOVL4 or ELOVL3 or ELOVL7 or ELOVL6 or ELOVL2
   Evidence: PMID 10970790, 10970790

22. MAR02524, EC 1.1.1.330
   3-oxo-tetracosa-12,15,18,21-all-cis-tetraenoyl-CoA + H+ + NADPH -> 3(S)-hydroxy-tetracosa-12,15,18,21-all-cis-tetraenoyl-CoA + NADP+  (cytosol)
   Genes: HSD17B12
   Evidence: PMID 10970790, 10970790

23. MAR02526, EC 4.2.1.134
   3(S)-hydroxy-tetracosa-12,15,18,21-all-cis-tetraenoyl-CoA -> H2O + trans,cis,cis,cis,cis-2,12,15,18,21-tetracosapentaenoyl-CoA  (cytosol)
   Genes: HACD3 or HIGD2A or HACD1 or HACD4 or HACD2
   Evidence: PMID 10970790, 10970790

24. MAR02528, EC 1.3.1.93
   H+ + NADPH + trans,cis,cis,cis,cis-2,12,15,18,21-tetracosapentaenoyl-CoA -> 12,15,18,21-tetracosatetraenoyl-CoA + NADP+  (cytosol)
   Genes: TECR or TECRL
   Evidence: PMID 10970790, 10970790

25. MAR02510, EC 1.3.3.6
   (6Z,9Z,12Z,15Z,18Z,21Z)-tetracosahexaenoyl-CoA + O2 -> delta2-THA-CoA + H2O2  (peroxisome)
   Genes: ACOX3 or ACOX1
   Evidence: PMID 11734209, 11734209

26. MAR02511, EC 4.2.1.17
   delta2-THA-CoA + H2O -> 3-hydroxy-THA-CoA  (peroxisome)
   Genes: HADHA and EHHADH and ECI1 and ECI2
   Evidence: PMID 11734209, 11734209

27. MAR02512, EC 1.1.1.35, 1.1.1.211
   3-hydroxy-THA-CoA + NAD+ -> 3-keto-THA-CoA + H+ + NADH  (peroxisome)
   Genes: ACAA1 and EHHADH and HSD17B4
   Evidence: PMID 11734209, 11734209

28. MAR02513, EC 2.3.1.16
   3-keto-THA-CoA + CoA -> (4Z,7Z,10Z,13Z,16Z,19Z)-docosahexaenoyl-CoA + acetyl-CoA  (peroxisome)
   Genes: ACAA1 and MYO5B
   Evidence: PMID 11734209, 11734209

29. MAR02530, EC 2.3.1.199
   H+ + linolenoyl-CoA + malonyl-CoA -> 3-oxoeicosa-cis,cis,cis-11,14,17-trienoyl-CoA + CO2 + CoA  (cytosol)
   Genes: ELOVL5 or ELOVL1 or ELOVL4 or ELOVL3 or ELOVL7 or ELOVL6 or ELOVL2
   Evidence: PMID 10970790, 10970790

30. MAR02533, EC 1.1.1.330
   3-oxoeicosa-cis,cis,cis-11,14,17-trienoyl-CoA + H+ + NADPH -> (3S)-hydroxy-eicosa-cis,cis,cis-11,14,17-trienoyl-CoA + NADP+  (cytosol)
   Genes: HSD17B12
   Evidence: PMID 10970790, 10970790

31. MAR02535, EC 4.2.1.134
   (3S)-hydroxy-eicosa-cis,cis,cis-11,14,17-trienoyl-CoA -> H2O + trans,cis,cis,cis-2,11,14,17-eicosatetraenoyl-CoA  (cytosol)
   Genes: HACD3 or HIGD2A or HACD1 or HACD4 or HACD2
   Evidence: PMID 10970790, 10970790

32. MAR02537, EC 1.3.1.93
   H+ + NADPH + trans,cis,cis,cis-2,11,14,17-eicosatetraenoyl-CoA -> (11Z,14Z,17Z)-eicosatrienoyl-CoA + NADP+  (cytosol)
   Genes: TECR or TECRL
   Evidence: PMID 10970790, 10970790

33. MAR02540, EC 2.3.1.199
   (11Z,14Z,17Z)-eicosatrienoyl-CoA + H+ + malonyl-CoA -> 3-oxo-docosa-13,16,19-all-cis-trienoyl-CoA + CO2 + CoA  (cytosol)
   Genes: ELOVL5 or ELOVL1 or ELOVL4 or ELOVL3 or ELOVL7 or ELOVL6 or ELOVL2
   Evidence: PMID 10970790, 10970790

34. MAR02541, EC 1.1.1.330
   3-oxo-docosa-13,16,19-all-cis-trienoyl-CoA + H+ + NADPH -> 3(S)-hydroxy-docosa-13,16,19-all-cis-trienoyl-CoA + NADP+  (cytosol)
   Genes: HSD17B12
   Evidence: PMID 10970790, 10970790

35. MAR02542, EC 4.2.1.134
   3(S)-hydroxy-docosa-13,16,19-all-cis-trienoyl-CoA -> H2O + trans,cis,cis,cis-2,13,16,19-docosatetraenoyl-CoA  (cytosol)
   Genes: HACD3 or HIGD2A or HACD1 or HACD4 or HACD2
   Evidence: PMID 10970790, 10970790

36. MAR02543, EC 1.3.1.93
   H+ + NADPH + trans,cis,cis,cis-2,13,16,19-docosatetraenoyl-CoA -> 13,16,19-docosatrienoyl-CoA + NADP+  (cytosol)
   Genes: TECR or TECRL
   Evidence: PMID 10970790, 10970790

37. MAR02544, EC 1.13.11.34
   EPA + O2 -> 5(S)-HpEPE  (cytosol)
   Genes: ALOX5
   Evidence: PMID 10617998

38. MAR02545
   5(S)-HEPE + H2O <-> 5(S)-HpEPE + 2 H+  (cytosol)
   Evidence: PMID 6330066

39. MAR02549
   5(S)-HpEPE <-> H2O + leukotriene A5  (cytosol)
   Evidence: PMID 8847485

40. MAR02550
   H2O + leukotriene A5 -> 5,12-dihydroxy-(6E)-LTB5  (cytosol)
   Evidence: PMID 8847485

41. MAR02551, EC 3.3.2.6
   H2O + leukotriene A5 <-> leukotriene B5  (cytosol)
   Genes: LTA4H
   Evidence: PMID 6330066, 6096400

42. MAR02553, EC 1.14.13.30
   H+ + leukotriene B5 + NADPH + O2 -> 20-hydroxy-LTB5 + H2O + NADP+  (cytosol)
   Genes: CYP4F11 or CYP4F22 or CYP4F2 or CYP4F8 or CYP4F3
   Evidence: PMID 8847485

43. MAR02552, EC 4.4.1.20
   GSH + leukotriene A5 <-> leukotriene C5  (cytosol)
   Genes: LTC4S
   Evidence: PMID 6096400, 6330066

44. MAR02556, EC 2.3.2.2
   H2O + leukotriene C5 <-> glutamate + leukotriene D5  (cytosol)
   Genes: GGT5 or GGT1 or GGTLC2 or GGT7 or GGT2P or GGT6 or GGTLC3
   Evidence: PMID 6096400, 6330066

45. MAR02546, EC 1.1.1.184
   5(S)-HEPE + NADP+ <-> 5-oxo-EPE + H+ + NADPH  (cytosol)
   Genes: DHRS4 or CBR1 or CBR3
   Evidence: PMID 8847485

46. MAR02548, EC 1.1.1.184
   5(S)-HEPE + NADP+ <-> 5-oxo-EPE + H+ + NADPH  (peroxisome)
   Genes: DHRS4 or CBR1 or CBR3
   Evidence: PMID 8847485

47. MAR02555, EC 1.14.13.30
   H+ + leukotriene B5 + NADPH + O2 -> 20-hydroxy-LTB5 + H2O + NADP+  (endoplasmic reticulum)
   Genes: CYP4F11 or CYP4F22 or CYP4F2 or CYP4F8 or CYP4F3
   Evidence: PMID 8847485

48. MAR02557, EC 1.14.99.1
   EPA + O2 -> 15(R)-HpEPE  (cytosol)
   Genes: PTGS2 or PTGS1
   Evidence: PMID 11034610

49. MAR02558
   15(R)-HpEPE -> 15(S)-HpEPE  (cytosol) Closed in the default model.

50. MAR02560
   15(R)-HEPE + H2O <-> 15(R)-HpEPE + 2 H+  (cytosol)

51. MAR02559
   15(S)-HEPE + H2O -> 15(S)-HpEPE + 2 H+  (cytosol)
   Evidence: PMID 11034610 Closed in the default model.

52. MAR02561, EC 1.13.11.34
   15(R)-HEPE + O2 -> 5(S),6(S)-epoxy-15(R)-HEPE + H2O  (cytosol)
   Genes: ALOX5

53. MAR02562, EC 3.3.2.9, 3.3.2.10
   5(S),6(S)-epoxy-15(R)-HEPE + H2O -> 15-epi-lipoxin B5  (cytosol)
   Genes: EPHX2 or EPHX1
   Evidence: PMID 11034610

54. MAR02563, EC 3.3.2.9, 3.3.2.10
   5(S),6(S)-epoxy-15(R)-HEPE + H2O -> 15-epi-lipoxin A5  (cytosol)
   Genes: EPHX2 or EPHX1
   Evidence: PMID 11034610

55. MAR02565, EC 1.13.11.34
   EPA + O2 -> 5(S)-HpEPE  (nucleus)
   Genes: ALOX5
   Evidence: PMID 10617998

56. MAR02566, EC 1.14.99.1
   EPA + O2 -> 15(R)-HpEPE  (nucleus)
   Genes: PTGS2 or PTGS1
   Evidence: PMID 11034610

57. MAR02567
   15(R)-HEPE + H2O <-> 15(R)-HpEPE + 2 H+  (nucleus)

58. MAR02568, EC 1.13.11.34
   15(R)-HEPE + O2 -> 5(S),6(S)-epoxy-15(R)-HEPE + H2O  (nucleus)
   Genes: ALOX5
   Evidence: PMID 11034610

59. MAR02570, EC 1.14.99.1
   EPA + O2 -> 15(R)-HpEPE  (endoplasmic reticulum)
   Genes: PTGS2 or PTGS1
   Evidence: PMID 11034610

60. MAR02571
   15(R)-HEPE + H2O <-> 15(R)-HpEPE + 2 H+  (endoplasmic reticulum)

61. MAR02572, EC 1.13.11.34
   15(R)-HEPE + O2 -> 5(S),6(S)-epoxy-15(R)-HEPE + H2O  (endoplasmic reticulum)
   Genes: ALOX5
   Evidence: PMID 11034610

62. MAR02573, EC 3.3.2.9, 3.3.2.10
   5(S),6(S)-epoxy-15(R)-HEPE + H2O -> 15-epi-lipoxin A5  (endoplasmic reticulum)
   Genes: EPHX2 or EPHX1
   Evidence: PMID 11034610

63. MAR02574, EC 3.3.2.9, 3.3.2.10
   5(S),6(S)-epoxy-15(R)-HEPE + H2O -> 15-epi-lipoxin B5  (endoplasmic reticulum)
   Genes: EPHX2 or EPHX1
   Evidence: PMID 11034610

64. MAR02576, EC 1.14.99.1
   EPA + O2 -> 15(R)-HpEPE  (peroxisome)
   Genes: PTGS2 or PTGS1
   Evidence: PMID 11034610

65. MAR02577
   15(R)-HEPE + H2O <-> 15(R)-HpEPE + 2 H+  (peroxisome)

66. MAR02578, EC 1.13.11.34
   15(R)-HEPE + O2 -> 5(S),6(S)-epoxy-15(R)-HEPE + H2O  (peroxisome)
   Genes: ALOX5

67. MAR02579, EC 3.3.2.9, 3.3.2.10
   5(S),6(S)-epoxy-15(R)-HEPE + H2O -> 15-epi-lipoxin A5  (peroxisome)
   Genes: EPHX2 or EPHX1
   Evidence: PMID 11034610

68. MAR02580, EC 3.3.2.9, 3.3.2.10
   5(S),6(S)-epoxy-15(R)-HEPE + H2O -> 15-epi-lipoxin B5  (peroxisome)
   Genes: EPHX2 or EPHX1
   Evidence: PMID 11034610

69. MAR02581, EC 1.14.99.1
   EPA + H+ + NADPH + 2 O2 -> H2O + NADP+ + PGH3  (cytosol)
   Genes: PTGS2 or PTGS1 or TBCB Closed in the default model.

70. MAR02583, EC 5.3.99.3
   PGH3 -> prostaglandin E3  (cytosol)
   Genes: PTGES3 or PTGES2 or PTGES
   Evidence: PMID 12234478 Closed in the default model.

71. MAR02582, EC 1.14.99.1
   EPA + H+ + NADPH + 2 O2 -> H2O + NADP+ + PGH3  (nucleus)
   Genes: PTGS2 or PTGS1 or TBCB Closed in the default model.

72. MAR02584, EC 5.3.99.3
   PGH3 -> prostaglandin E3  (nucleus)
   Genes: PTGES3 or PTGES2 or PTGES
   Evidence: PMID 12234478 Closed in the default model.

73. MAR02586, EC 1.13.11.34
   (18R)-HEPE + O2 -> 5,6-epoxy,(18R)-HEPE + H2O  (cytosol)
   Genes: ALOX5

74. MAR02587
   5,12,18R-TriHEPE <-> 5,6-epoxy,(18R)-HEPE + H2O  (cytosol)
   Evidence: PMID 11034610

75. MAR02588, EC 1.13.11.34
   (18R)-hydroxy-(5Z,8Z,11Z,14Z,16E)-eicosapentaenoic acid + O2 <-> 5,6-epoxy,(18R)-HEPE + H2O  (cytosol)
   Genes: ALOX5
   Evidence: PMID 11034610

Genes: FADS2, FADS1, FADS3, ELOVL5, ELOVL1, ELOVL4, ELOVL3, ELOVL7, ELOVL6, ELOVL2, HSD17B12, HACD3, HIGD2A, HACD1, HACD4, HACD2, TECR, TECRL, ACOX3, ACOX1, HADHA, EHHADH, ECI1, ECI2, ACAA1, HSD17B4, MYO5B, ALOX5, DHRS4, CBR1, CBR3, LTA4H, LTC4S, CYP4F11, CYP4F22, CYP4F2, CYP4F8, CYP4F3, GGT5, GGT1, GGTLC2, GGT7, GGT2P, GGT6, GGTLC3, PTGS2, PTGS1, EPHX2, EPHX1, TBCB, PTGES3, PTGES2, PTGES